One subsystem of AOryzifermentans (Anna-cell/mimeco), a genome-scale metabolic model of an organism or community that the file does not name: 6 reactions.

- H+ + O2 + NADPH + Naringenin => H2O + NADP + Eriodictyol in the cytosol. flavonoid,NADPH:oxygen oxidoreductase (3'-hydroxylating) (EC 1.14.14.82, 1.14.13.21), no gene assigned.
- H+ + O2 + NADPH + Aromadendrin => H2O + NADP + Taxifolin in the cytosol. flavonoid,NADPH:oxygen oxidoreductase (3'-hydroxylating) (EC 1.14.14.82, 1.14.13.21), no gene assigned.
- H+ + O2 + NADPH + Apigenin => H2O + NADP + Luteolin in the cytosol. flavonoid,NADPH:oxygen oxidoreductase (3'-hydroxylating) (EC 1.14.14.82, 1.14.13.21), no gene assigned.
- O2 + NADPH + Luteolin => H2O + NADP + Quercetin in the cytosol. flavonoid,NADPH:oxygen oxidoreductase (3'-hydroxylating) (EC 1.14.14.82, 1.14.13.21), no gene assigned.
- H+ + O2 + NADPH + Liquiritigenin => H2O + NADP + Butin in the cytosol. flavonoid,NADPH:oxygen oxidoreductase (3'-hydroxylating) (EC 1.14.14.82, 1.14.13.21), no gene assigned.
- H+ + O2 + NADPH + Garbanzol => H2O + NADP + Fustin in the cytosol. flavonoid,NADPH:oxygen oxidoreductase (3'-hydroxylating) (EC 1.14.14.82, 1.14.13.21), no gene assigned.

Subsystem: flavonol biosynthesis